Aminosugar metabolism in Salmonella enterica subsp enterica serovar Mississippi str 2010K 1406
Subsystem of AGORA2 Salmonella enterica subsp enterica serovar Mississippi str 2010K 1406, a genome-scale metabolic model of Salmonella enterica subsp enterica serovar Mississippi str 2010K 1406, version 2.01. It holds 20 reactions and 30 genes.

1. N-Acetylneuraminate lyase, EC 4.1.3.3
   N-acetylneuraminate -> N-acetyl-D-mannosamine + Pyruvate  (cytosol)
   Genes: (WP_001029663.1 or B389_RS0119995) or (WP_001029663.1 or B389_RS0119995)

2. N-Acetyl-D-Mannosamine Kinase, EC 2.7.1.60
   N-acetyl-D-mannosamine + ATP -> N-acetyl-D-mannosamine 6-phosphate(2-) + ADP + H+  (cytosol)
   Genes: WP_000208981.1 or B389_RS0119980

3. N-acetylmannosamine 6-phosphate epimerase, EC 5.1.3.9
   N-acetyl-D-mannosamine 6-phosphate(2-) <-> N-acetyl-D-glucosamine 6-phosphate(2-)  (cytosol)
   Genes: B389_RS0119985 or B389_RS0106275 or WP_000054243.1 or WP_000054439.1

4. Phosphoacetylglucosamine Mutase, EC 5.4.2.3
   N-acetyl-D-glucosamine 6-phosphate(2-) <-> N-Acetyl-D-glucosamine 1-phosphate  (cytosol)
   Genes: B389_RS0112950 or WP_000816454.1

5. UDP-N-Acetylglucosamine Diphosphorylase, EC 2.7.7.23
   N-Acetyl-D-glucosamine 1-phosphate + H+ + UTP -> Diphosphate + UDP-N-acetyl-alpha-D-glucosamine(2-)  (cytosol)
   Genes: 1212561.4.2514_5_4.peg

6. UDP-N-acetylglucosamine 2-epimerase, EC 5.1.3.14
   UDP-N-acetyl-alpha-D-glucosamine(2-) <-> UDP-N-acetyl-D-mannosamine  (cytosol)
   Genes: WP_000866685.1 or B389_RS0115505

7. UDP-N-acetyl-D-mannosamine oxidoreductase, EC 1.1.1.336
   H2O + 2 NAD+ + UDP-N-acetyl-D-mannosamine -> 3 H+ + 2 NADH + UDP-N-acetyl-D-mannosaminouronate  (cytosol)
   Genes: WP_000011239.1 or B389_RS0115500

8. UDP-N-acetyl-D-glucosamine 2-epimerase (Hydrolysis), EC 3.2.1.183, 5.1.3.14, 5.1.3.7
   H2O + UDP-N-acetyl-alpha-D-glucosamine(2-) <-> N-acetyl-D-mannosamine + H+ + UDP  (cytosol)
   Genes: WP_000866685.1 or B389_RS0115505

9. N-Acetyl-D-mannosamine 6-phosphate hydrolase
   N-acetyl-D-mannosamine + phosphate <-> N-acetyl-D-mannosamine 6-phosphate(2-) + H2O  (cytosol)
   Genes: WP_000830108.1

10. UDP-N-Acetylglucosamine 4-Epimerase, EC 5.1.3.7
   UDP-N-acetyl-alpha-D-glucosamine(2-) <-> UDP-N-acetyl-D-galactosamine(2-)  (cytosol)
   Genes: B389_RS0121410 or (WP_001265465.1 or B389_RS0121410)

11. UDP-N-acetylglucosamine acyltransferase, EC 2.3.1.129
   (R)-3-Hydroxytetradecanoyl-[acyl-carrier protein] + UDP-N-acetyl-alpha-D-glucosamine(2-) <-> acyl carrier protein + UDP-3-O-(3-hydroxytetradecanoyl)-N-acetylglucosamine  (cytosol)
   Genes: B389_RS0102615 or WP_000565947.1

12. UDP-N-acetylglucosamine 1-carboxyvinyltransferase (EC 2.5.1.7)
   Phosphoenolpyruvate + UDP-N-acetyl-alpha-D-glucosamine(2-) <-> phosphate + UDP-N-acetyl-3-O-(1-carboxyvinyl)-D-glucosamine  (cytosol)
   Genes: WP_000357286.1 or B389_RS0119825

13. N-Acetylglucosamine-6-Phosphate Deacetylase, EC 3.5.1.25
   N-acetyl-D-glucosamine 6-phosphate(2-) + H2O -> Acetate + D-Glucosamine 6-phosphate  (cytosol)
   Genes: B389_RS0119490 or WP_000271186.1

14. Glucosamine-6-Phosphate Deaminase, EC 3.5.99.6
   D-Glucosamine 6-phosphate + H2O -> D-Fructose 6-phosphate + Ammonium  (cytosol)
   Genes: WP_001237057.1 or B389_RS0119495

15. Glutamine-Fructose-6-Phosphate Transaminase, EC 2.6.1.16
   D-Fructose 6-phosphate + L-glutamine -> D-Glucosamine 6-phosphate + L-glutamate  (cytosol)
   Genes: 1212561.4.3268.peg

16. Hexosaminidase, EC 3.2.1.52
   N,N-diacetylchitobiose + H2O <-> 2 N-acetyl-D-glucosamine  (cytosol)
   Genes: WP_000529340.1

17. N-Acetylglucosamine Kinase, EC 2.7.1.59
   N-acetyl-D-glucosamine + ATP -> N-acetyl-D-glucosamine 6-phosphate(2-) + ADP + H+  (cytosol)

18. CDPglucose 4,6-hydro-lyase, EC 4.2.1.45
   CDPglucose -> CDP-4-dehydro-6-deoxy-D-glucose + H2O  (cytosol)
   Genes: B389_RS0121320 or WP_001115219.1

19. UDPglucosamine 4-epimerase
   UDP-glucosamine <-> UDP-galactosamine  (cytosol)
   Genes: WP_001265465.1 or B389_RS0121410

20. Hexokinase (D-Glucosamine:ATP), EC 2.7.1.1, 2.7.1.8
   ATP + D-Glucosamine -> ADP + D-Glucosamine 6-phosphate + H+  (cytosol)

Genes: B389_RS0112950, WP_000816454.1, WP_001029663.1, B389_RS0119995, B389_RS0119490, WP_000271186.1, WP_000529340.1, B389_RS0119985, B389_RS0106275, WP_000054243.1, WP_000054439.1, WP_000208981.1, B389_RS0119980, WP_000830108.1, B389_RS0121320, WP_001115219.1, WP_001265465.1, B389_RS0121410, WP_001237057.1, B389_RS0119495, 1212561.4.3268.peg, WP_000011239.1, B389_RS0115500, WP_000866685.1, B389_RS0115505, B389_RS0102615, WP_000565947.1, WP_000357286.1, B389_RS0119825, 1212561.4.2514_5_4.peg